One subsystem of AGORA2 Enterococcus faecalis HEF39, a genome-scale metabolic model of Enterococcus faecalis HEF39, version 2.01: 3 reactions and 2 genes.

1. acetolactate decarboxylase, EC 4.1.1.5
   (S)-2-Acetolactate + H+ → (R)-Acetoin + CO2  (cytosol)
   Genes: SC5_RS09435

2. acetoin dehydrogenase complex, EC 2.3.1.190
   (R)-Acetoin + CoA + NAD+ ⇌ Acetaldehyde + Acetyl-CoA + H+ + NADH  (cytosol)

3. Butyrate kinase, reversible, EC 2.7.2.7
   ATP + Butyrate ⇌ ADP + Butanoyl phosphate  (cytosol)
   Genes: SC5_RS11435

Genes: SC5_RS09435, SC5_RS11435

Subsystem: Butanoate metabolism